One subsystem of Hyphomicrobium-nitrativorans (paromita98/RECONSTRUCTION-OF-GENOME-SCALE-METABOLIC-MODEL), a genome-scale metabolic model of Hyphomicrobium nitrativorans: 59 reactions and 13 genes.

1. Dodecanoyl-[acyl-carrier protein]:malonyl-CoA C-acyltransferase(decarboxylating, oxoacyl- and enoyl-reducing), EC 1.3.1.9
   H+ + NADH + (2E)-Dodecenoyl-[acp] → NAD + Dodecanoyl-ACP  (cytosol)
   Genes: NC_022997_1_1718990_1718232 or NC_022997_1_199452_198685 or NC_022997_1_2238849_2237194

2. dodecanoyl-[acyl-carrier-protein]:malonyl-[acyl-carrier-protein] C-acyltransferase (decarboxylating), EC 2.3.1.179, 2.3.1.41
   H+ + Dodecanoyl-ACP + Malonyl-acyl-carrierprotein- → CO2 + 3-oxotetradecanoyl-acp + ACP  (cytosol)
   Genes: NC_022997_1_123013_123939 or NC_022997_1_1534510_1533278 or NC_022997_1_1538141_1536915 or NC_022997_1_200861_199635 or NC_022997_1_2238849_2237194 or NC_022997_1_2355438_2354185 or NC_022997_1_2397655_2396450 or NC_022997_1_3538040_3537075 or NC_022997_1_964286_963027

3. (3R)-3-Hydroxytetradecanoyl-[acyl-carrier-protein]:NADP+ oxidoreductase, EC 1.1.1.100
   NADP + HMA ⇌ H+ + NADPH + 3-oxotetradecanoyl-acp  (cytosol)
   Genes: NC_022997_1_2238849_2237194 or NC_022997_1_2357019_2356279

4. acetyl-CoA:[acyl-carrier-protein] S-acetyltransferase, EC 2.3.1.180
   Acetyl-CoA + ACP ⇌ CoA + Acetyl-ACP  (cytosol)
   Genes: NC_022997_1_2238849_2237194 or NC_022997_1_3538040_3537075

5. Acyl-[acyl-carrier-protein]:malonyl-[acyl-carrier-protein] C-acyltransferase (decarboxylating), EC 2.3.1.179, 2.3.1.41
   H+ + Malonyl-acyl-carrierprotein- + Acetyl-ACP → CO2 + Acetoacetyl-ACP + ACP  (cytosol)
   Genes: NC_022997_1_123013_123939 or NC_022997_1_1534510_1533278 or NC_022997_1_1538141_1536915 or NC_022997_1_200861_199635 or NC_022997_1_2238849_2237194 or NC_022997_1_2355438_2354185 or NC_022997_1_2397655_2396450 or NC_022997_1_3538040_3537075 or NC_022997_1_964286_963027

6. (3R)-3-Hydroxybutanoyl-[acyl-carrier protein]:NADP+ oxidoreductase, EC 1.1.1.100
   NADP + (R)-3-Hydroxybutanoyl-[acyl-carrier protein] ⇌ H+ + NADPH + Acetoacetyl-ACP  (cytosol)
   Genes: NC_022997_1_2238849_2237194 or NC_022997_1_2357019_2356279

7. (3R)-3-Hydroxybutanoyl-[acyl-carrier-protein] hydro-lyase, EC 4.2.1.59, 4.2.1.58, 4.2.1.60, 4.2.1.61
   (R)-3-Hydroxybutanoyl-[acyl-carrier protein] → H2O + But-2-enoyl-[acyl-carrier protein]  (cytosol)
   Genes: NC_022997_1_201455_200946

8. Butyryl-[acyl-carrier protein]:malonyl-CoA C-acyltransferase(decarboxylating, oxoacyl- and enoyl-reducing), EC 1.3.1.9
   H+ + NADH + But-2-enoyl-[acyl-carrier protein] → NAD + Butyryl-ACP  (cytosol)
   Genes: NC_022997_1_1718990_1718232 or NC_022997_1_199452_198685 or NC_022997_1_2238849_2237194

9. butyryl-[acyl-carrier protein]:malonyl-[acyl-carrier-protein] C-acyltransferase (decarboxylating), EC 2.3.1.179, 2.3.1.41
   H+ + Butyryl-ACP + Malonyl-acyl-carrierprotein- → CO2 + 3-Oxohexanoyl-[acp] + ACP  (cytosol)
   Genes: NC_022997_1_123013_123939 or NC_022997_1_1534510_1533278 or NC_022997_1_1538141_1536915 or NC_022997_1_200861_199635 or NC_022997_1_2238849_2237194 or NC_022997_1_2355438_2354185 or NC_022997_1_2397655_2396450 or NC_022997_1_3538040_3537075 or NC_022997_1_964286_963027

10. (3R)-3-Hydroxyhexanoyl-[acyl-carrier-protein]:NADP+ oxidoreductase, EC 1.1.1.100
   NADP + D-3-Hydroxyhexanoyl-[acp] ⇌ H+ + NADPH + 3-Oxohexanoyl-[acp]  (cytosol)
   Genes: NC_022997_1_2238849_2237194 or NC_022997_1_2357019_2356279

11. 3-hydroxyacyl-[acyl-carrier-protein] dehydratase (n-C4:0), EC 4.2.1.59, 4.2.1.58, 4.2.1.60, 4.2.1.61
   (R)-3-Hydroxyacyl-[acyl-carrier protein] ⇌ H2O + But-2-enoyl-[acyl-carrier protein]  (cytosol)
   Genes: NC_022997_1_201455_200946

12. (3R)-3-Hydroxybutanoyl-[acyl-carrier-protein] hydro-lyase, EC 4.2.1.59, 4.2.1.58, 4.2.1.60, 4.2.1.61
   D-3-Hydroxyhexanoyl-[acp] ⇌ H2O + (2E)-Hexenoyl-[acp]  (cytosol)
   Genes: NC_022997_1_201455_200946 or NC_022997_1_2238849_2237194

13. Hexanoyl-[acyl-carrier protein]:malonyl-CoA C-acyltransferase(decarboxylating, oxoacyl- and enoyl-reducing), EC 1.3.1.9
   H+ + NADH + (2E)-Hexenoyl-[acp] → NAD + Hexanoyl-ACP  (cytosol)
   Genes: NC_022997_1_1718990_1718232 or NC_022997_1_199452_198685 or NC_022997_1_2238849_2237194

14. hexanoyl-[acyl-carrier protein]:malonyl-[acyl-carrier-protein] C-acyltransferase (decarboxylating), EC 2.3.1.179, 2.3.1.41
   H+ + Hexanoyl-ACP + Malonyl-acyl-carrierprotein- → CO2 + 3-oxooctanoyl-acp + ACP  (cytosol)
   Genes: NC_022997_1_123013_123939 or NC_022997_1_1534510_1533278 or NC_022997_1_1538141_1536915 or NC_022997_1_200861_199635 or NC_022997_1_2238849_2237194 or NC_022997_1_2355438_2354185 or NC_022997_1_2397655_2396450 or NC_022997_1_3538040_3537075 or NC_022997_1_964286_963027

15. (3R)-3-Hydroxyoctanoyl-[acyl-carrier-protein]:NADP+ oxidoreductase, EC 1.1.1.100
   NADP + (R)-3-Hydroxyoctanoyl-[acyl-carrier protein] ⇌ H+ + NADPH + 3-oxooctanoyl-acp  (cytosol)
   Genes: NC_022997_1_2238849_2237194 or NC_022997_1_2357019_2356279

16. (3R)-3-Hydroxypalmitoyl-[acyl-carrier-protein] hydro-lyase, EC 4.2.1.59, 4.2.1.58, 4.2.1.60, 4.2.1.61
   R-3-hydroxypalmitoyl-acyl-carrierprotein- ⇌ H2O + (2E)-Hexadecenoyl-[acp]  (cytosol)
   Genes: NC_022997_1_201455_200946 or NC_022997_1_2238849_2237194

17. Hexadecanoyl-[acyl-carrier protein]:malonyl-CoA C-acyltransferase(decarboxylating, oxoacyl- and enoyl-reducing), EC 1.3.1.9
   H+ + NADH + (2E)-Hexadecenoyl-[acp] → NAD + hexadecanoyl-acp  (cytosol)
   Genes: NC_022997_1_1718990_1718232 or NC_022997_1_199452_198685 or NC_022997_1_2238849_2237194

18. trans hexadecenoyl-[acp] reductase, EC 1.3.1.9
   H+ + NADH + (2E)-Hexadecenoyl-[acp] → NAD + Palmitoyl-ACP  (cytosol)
   Genes: NC_022997_1_1718990_1718232 or NC_022997_1_199452_198685

19. 3-oxoacyl-[acyl-carrier-protein] synthase (n-C18:0), EC 2.3.1.179, 2.3.1.41
   H+ + Malonyl-acyl-carrierprotein- + Palmitoyl-ACP → CO2 + ACP + 3-Oxooctadecanoyl-[acyl-carrier protein]  (cytosol)
   Genes: NC_022997_1_1534510_1533278 or NC_022997_1_1538141_1536915 or NC_022997_1_200861_199635 or NC_022997_1_2355438_2354185 or NC_022997_1_2397655_2396450 or NC_022997_1_964286_963027

20. 3-oxoacyl-[acyl-carrier-protein] reductase (n-C18:0), EC 1.1.1.100
   H+ + NADPH + 3-Oxooctadecanoyl-[acyl-carrier protein] ⇌ NADP + R-3-Hydroxyoctadecanoyl-acyl-carrierprotein-  (cytosol)
   Genes: NC_022997_1_2357019_2356279

21. 3-hydroxyacyl-[acyl-carrier-protein] dehydratase (n-C18:0), EC 4.2.1.59, 4.2.1.58, 4.2.1.60, 4.2.1.61
   R-3-Hydroxyoctadecanoyl-acyl-carrierprotein- → H2O + trans-octadec-2-enoyl-[acyl-carrier protein]  (cytosol)
   Genes: NC_022997_1_201455_200946

22. (3R)-3-Hydroxybutanoyl-[acyl-carrier-protein] hydro-lyase, EC 4.2.1.59, 4.2.1.58, 4.2.1.60, 4.2.1.61
   (R)-3-Hydroxyoctanoyl-[acyl-carrier protein] → H2O + (2E)-Octenoyl-[acp]  (cytosol)
   Genes: NC_022997_1_201455_200946 or NC_022997_1_2238849_2237194

23. Octanoyl-[acyl-carrier protein]:malonyl-CoA C-acyltransferase(decarboxylating, oxoacyl- and enoyl-reducing), EC 1.3.1.9
   H+ + NADH + (2E)-Octenoyl-[acp] → NAD + Octanoyl-ACP  (cytosol)
   Genes: NC_022997_1_1718990_1718232 or NC_022997_1_199452_198685 or NC_022997_1_2238849_2237194

24. Octanoyl-[acyl-carrier protein]:malonyl-[acyl-carrier-protein] C-acyltransferase (decarboxylating), EC 2.3.1.179, 2.3.1.41
   H+ + Octanoyl-ACP + Malonyl-acyl-carrierprotein- → CO2 + 3-oxodecanoyl-acp + ACP  (cytosol)
   Genes: NC_022997_1_123013_123939 or NC_022997_1_1534510_1533278 or NC_022997_1_1538141_1536915 or NC_022997_1_200861_199635 or NC_022997_1_2238849_2237194 or NC_022997_1_2355438_2354185 or NC_022997_1_2397655_2396450 or NC_022997_1_3538040_3537075 or NC_022997_1_964286_963027

25. (3R)-3-Hydroxydecanoyl-[acyl-carrier-protein]:NADP+ oxidoreductase, EC 1.1.1.100
   H+ + NADPH + 3-oxodecanoyl-acp → NADP + (R)-3-Hydroxydecanoyl-[acyl-carrier protein]  (cytosol)
   Genes: NC_022997_1_2238849_2237194 or NC_022997_1_2357019_2356279

26. (3R)-3-Hydroxybutanoyl-[acyl-carrier-protein] hydro-lyase, EC 4.2.1.59, 4.2.1.58, 4.2.1.60, 4.2.1.61
   (R)-3-Hydroxydecanoyl-[acyl-carrier protein] ⇌ H2O + (2E)-Decenoyl-[acp]  (cytosol)
   Genes: NC_022997_1_201455_200946 or NC_022997_1_2238849_2237194

27. Decanoyl-[acyl-carrier protein]:malonyl-CoA C-acyltransferase(decarboxylating, oxoacyl- and enoyl-reducing), EC 1.3.1.9
   H+ + NADH + (2E)-Decenoyl-[acp] → NAD + Decanoyl-ACP  (cytosol)
   Genes: NC_022997_1_1718990_1718232 or NC_022997_1_199452_198685 or NC_022997_1_2238849_2237194

28. Decanoyl-[acyl-carrier protein]:malonyl-[acyl-carrier-protein] C-acyltransferase (decarboxylating), EC 2.3.1.179, 2.3.1.41
   H+ + Decanoyl-ACP + Malonyl-acyl-carrierprotein- → CO2 + 3-oxododecanoyl-acp + ACP  (cytosol)
   Genes: NC_022997_1_123013_123939 or NC_022997_1_1534510_1533278 or NC_022997_1_1538141_1536915 or NC_022997_1_200861_199635 or NC_022997_1_2238849_2237194 or NC_022997_1_2355438_2354185 or NC_022997_1_2397655_2396450 or NC_022997_1_3538040_3537075 or NC_022997_1_964286_963027

29. (3R)-3-Hydroxydodecanoyl-[acyl-carrier-protein]:NADP+ oxidoreductase, EC 1.1.1.100
   NADP + D-3-Hydroxydodecanoyl-[acp] ⇌ H+ + NADPH + 3-oxododecanoyl-acp  (cytosol)
   Genes: NC_022997_1_2238849_2237194 or NC_022997_1_2357019_2356279

30. (3R)-3-Hydroxypalmitoyl-[acyl-carrier-protein] hydro-lyase, EC 4.2.1.59, 4.2.1.58, 4.2.1.60, 4.2.1.61
   HMA ⇌ H2O + (2E)-Tetradecenoyl-[acp]  (cytosol)
   Genes: NC_022997_1_201455_200946 or NC_022997_1_2238849_2237194

31. Tetradecanoyl-[acyl-carrier protein]:malonyl-CoA C-acyltransferase(decarboxylating, oxoacyl- and enoyl-reducing), EC 1.3.1.9
   H+ + NADH + (2E)-Tetradecenoyl-[acp] → NAD + Myristoyl-ACP  (cytosol)
   Genes: NC_022997_1_1718990_1718232 or NC_022997_1_199452_198685 or NC_022997_1_2238849_2237194

32. Tetradecanoyl-[acyl-carrier protein]:malonyl-[acyl-carrier-protein] C-acyltransferase (decarboxylating), EC 2.3.1.179, 2.3.1.41
   H+ + Myristoyl-ACP + Malonyl-acyl-carrierprotein- → CO2 + 3-oxohexadecanoyl-acp + ACP  (cytosol)
   Genes: NC_022997_1_123013_123939 or NC_022997_1_1534510_1533278 or NC_022997_1_1538141_1536915 or NC_022997_1_200861_199635 or NC_022997_1_2238849_2237194 or NC_022997_1_2355438_2354185 or NC_022997_1_2397655_2396450 or NC_022997_1_3538040_3537075 or NC_022997_1_964286_963027

33. (3R)-3-Hydroxypalmitoyl-[acyl-carrier-protein]:NADP+ oxidoreductase, EC 1.1.1.100
   NADP + R-3-hydroxypalmitoyl-acyl-carrierprotein- ⇌ H+ + NADPH + 3-oxohexadecanoyl-acp  (cytosol)
   Genes: NC_022997_1_2238849_2237194 or NC_022997_1_2357019_2356279

34. acyl-[acyl-carrier-protein]:NAD+ oxidoreductase, EC 1.3.1.9
   H+ + NADH + trans-2,3-Dehydroacyl-[acyl-carrier protein] → NAD + Acyl-[acyl-carrier protein]  (cytosol)
   Genes: NC_022997_1_1718990_1718232 or NC_022997_1_199452_198685

35. (3R)-3-Hydroxypalmitoyl-[acyl-carrier protein] hydro-lyase, EC 4.2.1.59, 4.2.1.58, 4.2.1.60, 4.2.1.61
   R-3-hydroxypalmitoyl-acyl-carrierprotein- ⇌ H2O + 2-Hexadecenoyl-[acyl-carrier protein]  (cytosol)
   Genes: NC_022997_1_201455_200946

36. rxn07579, EC 1.3.1.9
   H+ + NADH + (2E)-Octadecenoyl-[acp] → NAD + Stearoyl-[acyl-carrier protein]  (cytosol)
   Genes: NC_022997_1_1718990_1718232 or NC_022997_1_199452_198685

37. 3-oxoacyl-[acyl-carrier-protein] synthase (n-C12:1), EC 2.3.1.179, 2.3.1.41
   H+ + Malonyl-acyl-carrierprotein- + cis-dec-3-enoyl-[acyl-carrier protein] → CO2 + ACP + 3-oxo-cis-dodec-5-enoyl-[acyl-carrier protein]  (cytosol)
   Genes: NC_022997_1_1534510_1533278 or NC_022997_1_1538141_1536915 or NC_022997_1_200861_199635 or NC_022997_1_2355438_2354185 or NC_022997_1_2397655_2396450 or NC_022997_1_964286_963027

38. 3-oxoacyl-[acyl-carrier-protein] reductase (n-C12:1), EC 1.1.1.100
   H+ + NADPH + 3-oxo-cis-dodec-5-enoyl-[acyl-carrier protein] ⇌ NADP + (R)-3-hydroxy-cis-dodec-5-enoyl-[acyl-carrier protein]  (cytosol)
   Genes: NC_022997_1_2357019_2356279

39. 3-hydroxyacyl-[acyl-carrier-protein] dehydratase (n-C12:1), EC 4.2.1.59, 4.2.1.58, 4.2.1.60, 4.2.1.61
   (R)-3-hydroxy-cis-dodec-5-enoyl-[acyl-carrier protein] → H2O + trans-3-cis-5-dodecenoyl-[acyl-carrier protein]  (cytosol)
   Genes: NC_022997_1_201455_200946

40. enoyl-[acyl-carrier-protein] reductase (NADH) (n-C12:1), EC 1.3.1.9
   H+ + NADH + trans-3-cis-5-dodecenoyl-[acyl-carrier protein] ⇌ NAD + cis-dodec-5-enoyl-[acyl-carrier protein]  (cytosol)
   Genes: NC_022997_1_1718990_1718232 or NC_022997_1_199452_198685

41. 3-oxoacyl-[acyl-carrier-protein] synthase (n-C14:1), EC 2.3.1.179, 2.3.1.41
   H+ + Malonyl-acyl-carrierprotein- + cis-dodec-5-enoyl-[acyl-carrier protein] → CO2 + ACP + 3-oxo-cis-myristol-7-eoyl-[acyl-carrier protein]  (cytosol)
   Genes: NC_022997_1_1534510_1533278 or NC_022997_1_1538141_1536915 or NC_022997_1_200861_199635 or NC_022997_1_2355438_2354185 or NC_022997_1_2397655_2396450 or NC_022997_1_964286_963027

42. 3-oxoacyl-[acyl-carrier-protein] reductase (n-C14:1), EC 1.1.1.100
   H+ + NADPH + 3-oxo-cis-myristol-7-eoyl-[acyl-carrier protein] ⇌ NADP + (R)-3-hydroxy-cis-myristol-7-eoyl-[acyl-carrier protein]  (cytosol)
   Genes: NC_022997_1_2357019_2356279

43. 3-hydroxyacyl-[acyl-carrier-protein] dehydratase (n-C14:1), EC 4.2.1.59, 4.2.1.58, 4.2.1.60, 4.2.1.61
   (R)-3-hydroxy-cis-myristol-7-eoyl-[acyl-carrier protein] → H2O + trans-3-cis-7-myristoleoyl-[acyl-carrier protein]  (cytosol)
   Genes: NC_022997_1_201455_200946

44. enoyl-[acyl-carrier-protein] reductase (NADH) (n-C14:1), EC 1.3.1.9
   H+ + NADH + trans-3-cis-7-myristoleoyl-[acyl-carrier protein] ⇌ NAD + Tetradecenoyl-ACP  (cytosol)
   Genes: NC_022997_1_1718990_1718232 or NC_022997_1_199452_198685

45. 3-oxoacyl-[acyl-carrier-protein] synthase (n-C16:1), EC 2.3.1.179, 2.3.1.41
   H+ + Malonyl-acyl-carrierprotein- + Tetradecenoyl-ACP → CO2 + ACP + 3-oxo-cis-palm-9-eoyl-[acyl-carrier protein]  (cytosol)
   Genes: NC_022997_1_1534510_1533278 or NC_022997_1_1538141_1536915 or NC_022997_1_200861_199635 or NC_022997_1_2355438_2354185 or NC_022997_1_2397655_2396450 or NC_022997_1_964286_963027

46. 3-oxoacyl-[acyl-carrier-protein] reductase (n-C16:1), EC 1.1.1.100
   H+ + NADPH + 3-oxo-cis-palm-9-eoyl-[acyl-carrier protein] ⇌ NADP + (R)-3-hydroxy-cis-palm-9-eoyl-[acyl-carrier protein]  (cytosol)
   Genes: NC_022997_1_2357019_2356279

47. 3-hydroxyacyl-[acyl-carrier-protein] dehydratase (n-C16:1), EC 4.2.1.59, 4.2.1.58, 4.2.1.60, 4.2.1.61
   (R)-3-hydroxy-cis-palm-9-eoyl-[acyl-carrier protein] → H2O + trans-3-cis-9-palmitoleoyl-[acyl-carrier protein]  (cytosol)
   Genes: NC_022997_1_201455_200946

48. enoyl-[acyl-carrier-protein] reductase (NADH) (n-C16:1), EC 1.3.1.9
   H+ + NADH + trans-3-cis-9-palmitoleoyl-[acyl-carrier protein] ⇌ NAD + Hexadecenoyl-ACP  (cytosol)
   Genes: NC_022997_1_1718990_1718232 or NC_022997_1_199452_198685

49. 3-oxoacyl-[acyl-carrier-protein] synthase (n-C18:1), EC 2.3.1.179, 2.3.1.41
   H+ + Malonyl-acyl-carrierprotein- + Hexadecenoyl-ACP → CO2 + ACP + 3-oxo-cis-vacc-11-enoyl-[acyl-carrier protein]  (cytosol)
   Genes: NC_022997_1_1534510_1533278 or NC_022997_1_1538141_1536915 or NC_022997_1_200861_199635 or NC_022997_1_2355438_2354185 or NC_022997_1_2397655_2396450 or NC_022997_1_964286_963027

50. 3-oxoacyl-[acyl-carrier-protein] reductase (n-C18:1), EC 1.1.1.100
   H+ + NADPH + 3-oxo-cis-vacc-11-enoyl-[acyl-carrier protein] ⇌ NADP + (R)-3-hydroxy-cis-vacc-11-enoyl-[acyl-carrier protein]  (cytosol)
   Genes: NC_022997_1_2357019_2356279

51. 3-hydroxyacyl-[acyl-carrier-protein] dehydratase (n-C18:1), EC 4.2.1.59, 4.2.1.58, 4.2.1.60, 4.2.1.61
   (R)-3-hydroxy-cis-vacc-11-enoyl-[acyl-carrier protein] → H2O + trans-3-cis-11-vacceoyl-[acyl-carrier protein]  (cytosol)
   Genes: NC_022997_1_201455_200946

52. enoyl-[acyl-carrier-protein] reductase (NADH) (n-C18:1), EC 1.3.1.9
   H+ + NADH + trans-3-cis-11-vacceoyl-[acyl-carrier protein] ⇌ NAD + Octadecenoyl-ACP  (cytosol)
   Genes: NC_022997_1_1718990_1718232 or NC_022997_1_199452_198685

53. beta-ketoacyl-ACP synthase (2), EC 2.3.1.180
   H+ + Acetyl-CoA + Malonyl-acyl-carrierprotein- → CO2 + CoA + Acetoacetyl-ACP  (cytosol)
   Genes: NC_022997_1_123013_123939 or NC_022997_1_3538040_3537075

54. b-ketoacyl synthetase (Iso-C14:0), EC 2.3.1.179, 2.3.1.41
   12 H+ + 8 NADPH + 4 Malonyl-acyl-carrierprotein- + Iso-C6:0 ACP → 4 CO2 + 4 H2O + 8 NADP + 4 ACP + Iso-C14:0 ACP  (cytosol)
   Genes: NC_022997_1_1534510_1533278 or NC_022997_1_1538141_1536915 or NC_022997_1_200861_199635 or NC_022997_1_2355438_2354185 or NC_022997_1_2397655_2396450 or NC_022997_1_964286_963027

55. b-ketoacyl synthetase (Iso-C15:0), EC 2.3.1.179, 2.3.1.41
   12 H+ + 8 NADPH + 4 Malonyl-acyl-carrierprotein- + Iso-C7:0 ACP → 4 CO2 + 4 H2O + 8 NADP + 4 ACP + iso-C15:0 ACP  (cytosol)
   Genes: NC_022997_1_1534510_1533278 or NC_022997_1_1538141_1536915 or NC_022997_1_200861_199635 or NC_022997_1_2355438_2354185 or NC_022997_1_2397655_2396450 or NC_022997_1_964286_963027

56. b-ketoacyl synthetase (C15:0), EC 2.3.1.179, 2.3.1.41
   15 H+ + 10 NADPH + 5 Malonyl-acyl-carrierprotein- + Fatty Acid (n-C5:0 ACP) → 5 CO2 + 5 H2O + 10 NADP + 5 ACP + pentadecanoyl-ACP (n-C15:0ACP)  (cytosol)
   Genes: NC_022997_1_1534510_1533278 or NC_022997_1_1538141_1536915 or NC_022997_1_200861_199635 or NC_022997_1_2355438_2354185 or NC_022997_1_2397655_2396450 or NC_022997_1_964286_963027

57. b-ketoacyl synthetase (Iso-C16:0), EC 2.3.1.179, 2.3.1.41
   15 H+ + 10 NADPH + 5 Malonyl-acyl-carrierprotein- + Iso-C6:0 ACP → 5 CO2 + 5 H2O + 10 NADP + 5 ACP + Iso-C16:0 ACP  (cytosol)
   Genes: NC_022997_1_1534510_1533278 or NC_022997_1_1538141_1536915 or NC_022997_1_200861_199635 or NC_022997_1_2355438_2354185 or NC_022997_1_2397655_2396450 or NC_022997_1_964286_963027

58. b-ketoacyl synthetase (C17:0), EC 2.3.1.179, 2.3.1.41
   18 H+ + 12 NADPH + 6 Malonyl-acyl-carrierprotein- + Fatty Acid (n-C5:0 ACP) → 6 CO2 + 6 H2O + 12 NADP + 6 ACP + heptadecanoyl-ACP (n-C17:0ACP)  (cytosol)
   Genes: NC_022997_1_1534510_1533278 or NC_022997_1_1538141_1536915 or NC_022997_1_200861_199635 or NC_022997_1_2355438_2354185 or NC_022997_1_2397655_2396450 or NC_022997_1_964286_963027

59. MALONYL-ACPDECARBOX-RXN, EC 2.3.1.179, 2.3.1.41
   H+ + Malonyl-acyl-carrierprotein- → CO2 + Acetyl-ACP  (cytosol)
   Genes: NC_022997_1_1534510_1533278 or NC_022997_1_1538141_1536915 or NC_022997_1_200861_199635 or NC_022997_1_2355438_2354185 or NC_022997_1_2397655_2396450 or NC_022997_1_964286_963027

Subsystem: streptorubin B biosynthesis